L-methionine biosynthesis IV (archaea) in Eshraghiella crossota DSM 2876
Subsystem of Generated by homology with MetaCyc database (JunGeng/Microbiota-D3), a genome-scale metabolic model of Eshraghiella crossota DSM 2876. It holds 3 reactions and 3 genes.

- 5-METHYL-THF-GLU-N + L-homocysteine => L-methionine + H4PteGlun in the system. cob(I)alamin-dependent methionine synthase (EC 2.1.1.13), encoded by NQ527_RS03535. Rhea 11173; KEGG R00946.
- ATP + L-aspartate => ADP + L-aspartyl-4-phosphate in the system. aspartate kinase;aspartokinase (EC 2.7.2.4), encoded by NQ527_RS10355. Rhea 23779; KEGG R00480.
- L-aspartate 4-semialdehyde + NADP+ + phosphate <=> L-aspartyl-4-phosphate + NADPH + H+ in the system. aspartate semialdehyde dehydrogenase;aspartate-beta-semialdehyde dehydrogenase;aspartate-semialdehyde dehydrogenase (EC 1.2.1.11), encoded by asd. Rhea 24287; KEGG R02291.